A KEGG organism pathway
Organism: Bacillus subtilis PY79 (Prokaryotes > Bacteria > Bacilli > Bacillus)
Projected from a reference pathway through KEGG orthologs, so not all of it need apply to this organism.
Only part of this genome's gene assignments is listed here.

Reaction sequence 1 (genes listed for only part of it):
1) Triacylglycerol => 1,2-Diacyl-sn-glycerol. Triacylglycerol + H2O <=> 1,2-Diacyl-sn-glycerol + Fatty acid (R02250, EC 3.1.1.3). Catalysed by triacylglycerol lipase: U712_01395, U712_04245.
2) 1,2-Diacyl-sn-glycerol => 1-Acylglycerol. 1,2-Diacyl-sn-glycerol + H2O <=> 1-Acylglycerol + Fatty acid (R02687, EC 3.1.1.3). Catalysed by triacylglycerol lipase: U712_01395, U712_04245.
3) 1-Acylglycerol => Glycerol. Reaction R01351.

Further reactions:
* 1-Acyl-sn-glycerol 3-phosphate => Phosphatidate. Phosphatidate + CoA <=> 1-Acyl-sn-glycerol 3-phosphate + Acyl-CoA (R02241, EC 2.3.1.51). Catalysed by 1-acyl-sn-glycerol-3-phosphate acyltransferase: U712_04855.
* Glycerol => sn-Glycerol 3-phosphate. ATP + Glycerol <=> ADP + sn-Glycerol 3-phosphate (R00847, EC 2.7.1.30). Catalysed by glycerol kinase: U712_04730.
* Acyl phosphate + sn-Glycerol 3-phosphate => 1-Acyl-sn-glycerol 3-phosphate. Acyl phosphate + sn-Glycerol 3-phosphate <=> 1-Acyl-sn-glycerol 3-phosphate + Orthophosphate (R12241, EC 2.3.1.275). Catalysed by acyl phosphate:glycerol-3-phosphate acyltransferase: U712_09510.
* 1,2-Diacyl-sn-glycerol => Phosphatidate. ATP + 1,2-Diacyl-sn-glycerol <=> ADP + Phosphatidate (R02240, EC 2.7.1.107). Catalysed by diacylglycerol kinase (ATP): U712_03400.
* 1,2-Diacyl-sn-glycerol => 3-D-Glucosyl-1,2-diacylglycerol. UDP-glucose + 1,2-Diacyl-sn-glycerol <=> UDP + 3-D-Glucosyl-1,2-diacylglycerol (R02689, EC 2.4.1.315). Catalysed by processive 1,2-diacylglycerol beta-glucosyltransferase: U712_10595.
* 3-D-Glucosyl-1,2-diacylglycerol => Diglucosyldiacylglycerol. 3-D-Glucosyl-1,2-diacylglycerol + UDP-glucose <=> Diglucosyldiacylglycerol + UDP (R04377, EC 2.4.1.315). Catalysed by processive 1,2-diacylglycerol beta-glucosyltransferase: U712_10595.
* Diglucosyldiacylglycerol => Glycerophosphoglycoglycerolipid. Phosphatidylglycerol + Diglucosyldiacylglycerol <=> 1,2-Diacyl-sn-glycerol + Glycerophosphoglycoglycerolipid (R05081, EC 2.7.8.20). Catalysed by lipoteichoic acid synthase: U712_03670, U712_03915, U712_12135, U712_16700.
* Digalactosyl-diacylglycerol => 1,2-Diacyl-3-beta-D-galactosyl-sn-glycerol. Digalactosyl-diacylglycerol + H2O <=> 1,2-Diacyl-3-beta-D-galactosyl-sn-glycerol + D-Galactose (R04470, EC 3.2.1.22). Catalysed by alpha-galactosidase: U712_15040.
* alpha-Kojibiosyldiacylglycerol => Glycerophosphoglycoglycerolipid. Phosphatidylglycerol + alpha-Kojibiosyldiacylglycerol <=> 1,2-Diacyl-sn-glycerol + Glycerophosphoglycoglycerolipid (R10849, EC 2.7.8.20). Catalysed by lipoteichoic acid synthase: U712_03670, U712_03915, U712_12135, U712_16700.
* D-Glyceraldehyde <=> D-Glycerate. D-Glyceraldehyde + NAD+ + H2O <=> D-Glycerate + NADH + H+ (R01752, EC 1.2.1.3). Catalysed by aldehyde dehydrogenase (NAD+): U712_10180, U712_19145, U712_19615, U712_20165.
* D-Glycerate => 2-Phospho-D-glycerate. D-Glycerate + ATP <=> 2-Phospho-D-glycerate + ADP (R08572, EC 2.7.1.165). Catalysed by glycerate 2-kinase: U712_20260.
* Glycerol <=> D-Glyceraldehyde. Glycerol + NADP+ <=> D-Glyceraldehyde + NADPH + H+ (R01041, EC 1.1.1.2). Catalysed by alcohol dehydrogenase (NADP+): U712_13260.
* Acyl-[acyl-carrier protein] => Acyl phosphate. Acyl-[acyl-carrier protein] + Orthophosphate <=> Acyl phosphate + Acyl-carrier protein (R12240, EC 2.3.1.274). Catalysed by phosphate acyltransferase: U712_08355.

The pathway described above: Glycerolipid metabolism - Bacillus subtilis PY79
KEGG pathway bsp00561
Class: Metabolism > Lipid metabolism
